LPlantarum (Anna-cell/mimeco): 4-nitrophenol degradation II
Organism: an organism or community that the file does not name
3 reactions and 1 gene.

reaction | equation | compartment | EC | gene rule | PMID
rxn02141_c0: 3-oxoadipate:NAD+ oxidoreductase | H+ + NADH + Maleylacetate → NAD + 3-Oxoadipate | cytosol | 1.3.1.32 | WP_003642338.1 | -
rxn02142_c0: 3-oxoadipate:NADP+ oxidoreductase | H+ + NADPH + Maleylacetate → NADP + 3-Oxoadipate | cytosol | 1.3.1.32 | WP_003642338.1 | -
rxn16086_c0: maleylacetate reductase | H+ + NADH + 5-Methylmaleylacetate → NAD + 2-Methyl-3-oxoadipate | cytosol | 1.3.1.32 | WP_003642338.1 | -